One subsystem of AGORA2 Escherichia coli KTE107, a genome-scale metabolic model of Escherichia coli KTE107, version 2.01: 7 reactions and 7 genes.

- Cyanate + H2O → Carbamate in the cytosol. carbamate hydro-lyase (EC 4.2.1.104), encoded by A1WS_RS19735 or WP_000616241.1.
- Carbamate + 2 H+ ⇌ CO2 + Ammonium in the cytosol. carbamate hydro-lyase (EC 4.2.1.104), encoded by A1WS_RS19735 or WP_000616241.1.
- Cyanate + H+ + Bicarbonate ⇌ Carbamate + CO2 in the cytosol. Cyanate C-N-lyase, encoded by WP_000616241.1 or A1WS_RS19735.
- H2O + NAD+ + Ammonium ⇌ 2 H+ + Hydroxylamine + NADH in the cytosol. NADH:hydroxylamine oxidoreductase, encoded by A1WS_RS17145 or WP_000458809.1.
- NADH + 2 Nitric oxide + 2 O2 → H+ + NAD+ + 2 Nitrate in the cytosol. nitric oxide dioxygenase (EC 1.14.12.17), encoded by 1182703.3.3250_88.peg.
- NADPH + 2 Nitric oxide + 2 O2 → H+ + NADP+ + 2 Nitrate in the cytosol. nitric oxide dioxygenase (EC 1.14.12.17), encoded by 1182703.3.3250_88.peg.
- H2O + 2 H+ + (-)-Ureidoglycolate → CO2 + glyoxylate + 2 Ammonium in the cytosol. Ureidoglycolate hydrolase (EC 3.5.3.19), encoded by WP_016245790.1 or A1WS_RS18990.

Genes: A1WS_RS19735, WP_000616241.1, A1WS_RS17145, WP_000458809.1, 1182703.3.3250_88.peg, WP_016245790.1, A1WS_RS18990

Subsystem: Nitrogen metabolism